One subsystem of ModelinRefCondition_indole_c (bgoli/cbmpy-dev), a genome-scale metabolic model of an organism or community that the file does not name: 34 reactions.
The model file names no subsystems; reactions are grouped by the subsystem or pathway that their identifiers have in BiGG, VMH, KEGG or MetaCyc, so a group may be only a fragment of its pathway.

- 2 H+ + Nicotinamide adenine dinucleotide phosphate - reduced + L-1-Pyrroline-3-hydroxy-5-carboxylate <=> Nicotinamide adenine dinucleotide phosphate + trans-4-Hydroxy-L-proline in the cytosol. L-hydroxyproline reductase (NADP) (EC 1.5.1.12, 1.5.1.2), no gene assigned.
- 2 H+ + Nicotinamide adenine dinucleotide - reduced + L-1-Pyrroline-3-hydroxy-5-carboxylate <=> Nicotinamide adenine dinucleotide + trans-4-Hydroxy-L-proline in the cytosol. L-hydroxyproline reductase (NAD) (EC 1.5.1.12, 1.5.1.2), no gene assigned.
- O2 + L-Proline + 2-Oxoglutarate <=> Succinate + CO2 + trans-4-Hydroxy-L-proline in the cytosol. L-Proline,2-oxoglutarate:oxygen oxidoreductase (4-hydroxylating) (ER) (EC 1.14.11, 1.14.11.2), no gene assigned.
- ATP + CO2 + Ammonium => ADP + 2 H+ + Carbamoyl phosphate in the cytosol. Carbamate kinase, no gene assigned.
- Carbamoyl phosphate + Ornithine <=> H+ + Phosphate + L-Citrulline in the cytosol. ornithine carbamoyltransferase (EC 2.1.3.3), no gene assigned.
- ATP + L-Aspartate + L-Citrulline => H+ + Diphosphate + AMP + N(omega)-(L-Arginino)succinate in the cytosol. argininosuccinate synthase (EC 6.3.4.5), no gene assigned.
- N(omega)-(L-Arginino)succinate <=> Fumarate + L-Arginine in the cytosol. argininosuccinate lyase (EC 4.3.2.1), no gene assigned.
- H+ + L-Arginine => CO2 + Agmatine in the cytosol. arginine decarboxylase (EC 4.1.1.19), no gene assigned.
- H2O + Agmatine => Putrescine + Urea in the cytosol. agmatinase (EC 3.5.3.11), no gene assigned.
- Putrescine + S-Adenosylmethioninamine => H+ + 5-Methylthioadenosine + Spermidine in the cytosol. spermidine synthase (EC 2.5.1.16), no gene assigned.
- Phosphate + 5-Methylthioadenosine => Adenine + 5-Methylthio-5-deoxy-D-ribose 1-phosphate in the cytosol. 5'-methylthioadenosine phosphorylase (EC 2.4.2.28), no gene assigned.
- 5-Methylthio-5-deoxy-D-ribose 1-phosphate => 5-Methylthio-5-deoxy-D-ribulose 1-phosphate in the cytosol. 5-methylthioribose-1-phosphate isomerase (EC 5.3.1.23), no gene assigned.
- H2O + 4-Guanidinobutanamide => Ammonium + 4-Guanidinobutanoate in the cytosol. amidase (EC 3.5.1.4), no gene assigned.
- 4-Guanidinobutanal + Nicotinamide adenine dinucleotide + H2O <=> 4-Guanidinobutanoate + Nicotinamide adenine dinucleotide - reduced + H+ in the cytosol. 4 Guanidinobutanoate (EC 1.2.1.54), no gene assigned.
- 4-Guanidinobutanoate + H2O => 4-Aminobutanoate + Urea in the cytosol. 4-Guanidinobutanoate amidinohydrolase (EC 3.5.3.7), no gene assigned.
- 4-Aminobutanoate + 2-Oxoglutarate => L-Glutamate + Succinic semialdehyde in the cytosol. 4-aminobutyrate transaminase (EC 2.6.1.19), no gene assigned.
- Acetyl-CoA + L-Glutamate => H+ + N-Acetyl-L-glutamate + Coenzyme A in the cytosol. N-acetylglutamate synthase (EC 2.3.1.1), no gene assigned.
- ATP + N-Acetyl-L-glutamate => ADP + N-Acetyl-L-glutamyl 5-phosphate in the cytosol. acetylglutamate kinase (EC 2.7.2.8), no gene assigned.
- Nicotinamide adenine dinucleotide phosphate + Phosphate + N-Acetyl-L-glutamate 5-semialdehyde <=> H+ + Nicotinamide adenine dinucleotide phosphate - reduced + N-Acetyl-L-glutamyl 5-phosphate in the cytosol. N-acetyl-g-glutamyl-phosphate reductase (EC 1.2.1.38), no gene assigned.
- N2-Acetyl-L-ornithine + 2-Oxoglutarate <=> L-Glutamate + N-Acetyl-L-glutamate 5-semialdehyde in the cytosol. acetylornithine transaminase (EC 2.6.1.11), no gene assigned.
- ATP + L-Glutamate => ADP + L-Glutamate 5-phosphate in the cytosol. glutamate 5-kinase (EC 2.7.2.11), no gene assigned.
- H+ + Nicotinamide adenine dinucleotide phosphate - reduced + L-Glutamate 5-phosphate => Nicotinamide adenine dinucleotide phosphate + Phosphate + L-Glutamate 5-semialdehyde in the cytosol. glutamate-5-semialdehyde dehydrogenase (EC 1.2.1.41), no gene assigned.
- L-Glutamate 5-semialdehyde => H+ + H2O + 1-Pyrroline-5-carboxylate in the cytosol. L-glutamate 5-semialdehyde dehydratase (spontaneous), no gene assigned.
- 2 H+ + Nicotinamide adenine dinucleotide phosphate - reduced + 1-Pyrroline-5-carboxylate => Nicotinamide adenine dinucleotide phosphate + L-Proline in the cytosol. pyrroline-5-carboxylate reductase(nadph) (EC 1.5.1.2), no gene assigned.
- Flavin adenine dinucleotide oxidized [cytosol] + L-Proline [cytosol] => H+ [cytosol] + FADH2 [extracellular space] + 1-Pyrroline-5-carboxylate [cytosol]. Proline dehydrogenase (EC 1.5.-.-, 1.5.99.8), no gene assigned.
- Nicotinamide adenine dinucleotide + 2 H2O + 1-Pyrroline-5-carboxylate => H+ + Nicotinamide adenine dinucleotide - reduced + L-Glutamate in the cytosol. 1-pyrroline-5-carboxylate dehydrogenase (EC 1.2.1.88, 1.5.1.12), no gene assigned.
- 2 H+ + Nicotinamide adenine dinucleotide - reduced + 1-Pyrroline-5-carboxylate => Nicotinamide adenine dinucleotide + L-Proline in the cytosol. pyrroline-5-carboxylate reductase(nadh) (EC 1.5.1.2, 1.5.99.8), no gene assigned.
- Nicotinamide adenine dinucleotide + H2O + N4-Acetylaminobutanal => 2 H+ + Nicotinamide adenine dinucleotide - reduced + 4-Acetamidobutanoate in the cytosol. N4-Acetylaminobutanal_NAD+ oxidoreductase (EC 1.2.1.3), no gene assigned.
- 2-Oxoglutarate + Ornithine => L-Glutamate + L-Glutamate 5-semialdehyde in the cytosol. ornithine transaminase (EC 2.6.1.13), no gene assigned.
- Nicotinamide adenine dinucleotide + H2O + 4-Aminobutanal => 2 H+ + Nicotinamide adenine dinucleotide - reduced + 4-Aminobutanoate in the cytosol. Aminobutyraldehyde dehydrogenase (EC 1.2.1.-, 1.2.1.19, 1.2.1.3), no gene assigned.
- H+ + S-Adenosyl-L-methionine => CO2 + S-Adenosylmethioninamine in the cytosol. adenosylmethionine decarboxylase (EC 4.1.1.50), no gene assigned.
- 2 ATP + H2O + Bicarbonate + L-Glutamine => 2 ADP + 2 H+ + Phosphate + L-Glutamate + Carbamoyl phosphate in the cytosol. carbamoyl-phosphate synthase (glutamine-hydrolysing) (EC 6.3.5.5), no gene assigned.
- Nicotinamide adenine dinucleotide + 2 H2O + L-1-Pyrroline-3-hydroxy-5-carboxylate => H+ + Nicotinamide adenine dinucleotide - reduced + L-erythro-4-Hydroxyglutamate in the cytosol. L-1-pyrroline-3-hydroxy-5-carboxylate dehydrogenase (EC 1.2.1.88, 1.5.1, 1.5.1.12), no gene assigned.
- 2-Oxoglutarate + L-erythro-4-Hydroxyglutamate => L-Glutamate + 4-Hydroxy-2-oxoglutarate in the cytosol. L-erythro-4-Hydroxyglutamate_2-oxoglutarate aminotransferase (EC 2.6.1.23), no gene assigned.

Subsystem: Arginine and proline metabolism